A KEGG organism pathway
Organism: Bifidobacterium longum subsp. longum JCM 1217 (Prokaryotes > Bacteria > Actinomycetota > Bifidobacterium)
Projected from a reference pathway through KEGG orthologs, so not all of it need apply to this organism.

## Genes
BLLJ_0416: DNA helicase [K03657; EC 5.6.2.4]
BLLJ_0730: ATP-dependent DNA helicase PcrA [K03657; EC 5.6.2.4]
BLLJ_1354: putative DNA helicase [K03657; EC 5.6.2.4]
BLLJ_1510: exodeoxyribonuclease VII large subunit [K03601; EC 3.1.11.6]
BLLJ_1511: exodeoxyribonuclease VII small subunit [K03602; EC 3.1.11.6]
BLLJ_0218: single-strand DNA-binding protein [K03111]
BLLJ_1310: DNA polymerase III alpha subunit [K02337; EC 2.7.7.7]
BLLJ_1318: putative DNA polymerase III alpha subunit [K02337; EC 2.7.7.7]
BLLJ_0002: DNA polymerase III beta subunit [K02338; EC 2.7.7.7]
BLLJ_0974: hypothetical protein [K02338; EC 2.7.7.7]
BLLJ_0138: DNA polymerase III gamma and tau subunits [K02343; EC 2.7.7.7]
BLLJ_1144: DNA polymerase III delta subunit [K02340; EC 2.7.7.7]
BLLJ_0154: DNA polymerase III delta' subunit [K02341; EC 2.7.7.7]
BLLJ_1375: putative exonuclease [K02342; EC 2.7.7.7]
BLLJ_1396: DNA ligase [K01972; EC 6.5.1.2]

The pathway described above: Mismatch repair - Bifidobacterium longum subsp. longum JCM 1217
KEGG pathway blm03430
Class: Genetic Information Processing > Replication and repair

DNA mismatch repair (MMR) is a highly conserved biological pathway that plays a key role in maintaining genomic stability. MMR corrects DNA mismatches generated during DNA replication, thereby preventing mutations from becoming permanent in dividing cells. MMR also suppresses homologous recombination and was recently shown to play a role in DNA damage signaling. Defects in MMR are associated with genome-wide instability, predisposition to certain types of cancer including HNPCC, resistance to certain chemotherapeutic agents, and abnormalities in meiosis and sterility in mammalian systems. The Escherichia coli MMR pathway has been extensively studied and is well characterized. In E. coli, the mismatch-activated MutS-MutL-ATP complex licenses MutH to incise the nearest unmethylated GATC sequence. UvrD and an exonuclease generate a gap. This gap is filled by pol III and DNA ligase. The GATC sites are then methylated by Dam. Several human MMR proteins have been identified based on their homology to E. coli MMR proteins. These include human homologs of MutS and MutL. Although E. coli MutS and MutL proteins are homodimers, human MutS and MutL homologs are heterodimers. The role of hemimethylated dGATC sites as a signal for strand discrimination is not conserved from E. coli to human. Human MMR is presumed to be nick-directed in vivo, and is thought to discriminate daughter and template strands using a strand-specific nick.
